AGORA2 Streptococcus pneumoniae GA44386: Cell wall biosynthesis
Organism: Streptococcus pneumoniae GA44386
52 reactions and 21 genes.

reaction | equation | compartment | EC | gene rule | PMID
CDP-glycerol polyglycerophosphate glycerophosphotransferase | N-Acetyl-beta-D-mannosaminyl-1,4-N-acetyl-D- glucosaminyldiphosphoundecaprenol + 45 CDPglycerol <-> 45 CMP + 45 H+ + Prenol-45n teichoic acid | cytosol | - | - | -
D-alanine-polyphosphoribitol ligase | 45 D-alanine + 45 ATP + Prenol-45n teichoic acid -> 45 AMP + 45 H2O + 45 Diphosphate + Prenol-45n teichoic acid-alanine substituted | cytosol | - | CN34_RS14110 and CN34_RS14100 and CN34_RS14105 and CN34_RS14095 | -
Teichoic acid D-alanine substituted export | Peptidoglycan polymer (n-1 subunits) + Prenol-45n teichoic acid-alanine substituted <-> glycerol teichoic acid (n=45), linked, D-ala substituted + Undecaprenyl phosphate | cytosol | - | - | -
UDP-N-acetylglucosamine:undecaprenylphosphate N-acetylglucosamine -1-phosphate transferase | UDP-N-acetyl-alpha-D-glucosamine(2-) + Undecaprenyl phosphate -> UMP + Undecaprenyl diphospho N-acetyl-glucosamine | cytosol | 2.7.8.33 | - | -
Minor teichoic acid synthesis (n=30) | H2O + 30 UDP-N-acetyl-D-galactosamine(2-) + 30 UDPglucose <-> minor teichoic acid (acetylgalactosamine glucose phosphate, n=30) + 30 UDP + 30 UMP | cytosol | - | - | -
phospho-N-acetylmuramoyl-pentapeptide-transferase (gamma-glutamate) | UDP-N-acetylmuramoyl-L-alanyl-gamma-D-glutamyl-L-lysyl-D-alanyl-D-alanine + Undecaprenyl phosphate -> Undecaprenyl-diphospho-N-acetylmuramoyl-L-alanyl-gamma-D-glutamyl-L-lysyl-D-alanyl-D-alanine + UMP | cytosol | 2.7.8.13 | CN34_RS05115 | -
UDP-N-acetylglucosamine-N-acetylmuramyl-(pentapeptide)pyrophosphoryl-undecaprenol N-acetylglucosamine transferase | Undecaprenyl-diphospho-N-acetylmuramoyl-L-alanyl-gamma-D-glutamyl-L-lysyl-D-alanyl-D-alanine + UDP-N-acetyl-alpha-D-glucosamine(2-) -> H+ + Undecaprenyl-diphospho-N-acetylmuramoyl-(N-acetylglucosamine)-L-alanyl-gamma-D-glutamyl-L-lysyl-D-alanyl-D-alanine + UDP | cytosol | 2.4.1.227 | CN34_RS06665 | -
glutamine synthetase (uaaGgla) | ATP + Ammonium + Undecaprenyl-diphospho-N-acetylmuramoyl-(N-acetylglucosamine)-L-alanyl-gamma-D-glutamyl-L-lysyl-D-alanyl-D-alanine -> ADP + H+ + phosphate + Undecaprenyl-diphospho-N-acetylmuramoyl-(N-acetylglucosamine)-L-alanyl-D-isoglutaminyl-L-lysyl-D-alanyl-D-alanine | cytosol | 6.3.1.2 | CN34_RS05885 | -
phospho-N-acetylmuramoyl-pentapeptide-transferase (meso-2,6-diaminopimelate) | Undecaprenyl phosphate + UDP-N-acetylmuramoyl-L-alanyl-D-glutamyl-meso-2,6-diaminopimeloyl-D-alanyl-D-alanine -> Undecaprenyl-diphospho-N-acetylmuramoyl-L-alanyl-D-glutamyl-meso-2,6-diaminopimeloyl-D-alanyl-D-alanine + UMP | cytosol | 2.7.8.13 | CN34_RS05115 | -
UDP-N-acetylglucosamine-N-acetylmuramyl-(pentapeptide)pyrophosphoryl-undecaprenol N-acetylglucosamine transferase | UDP-N-acetyl-alpha-D-glucosamine(2-) + Undecaprenyl-diphospho-N-acetylmuramoyl-L-alanyl-D-glutamyl-meso-2,6-diaminopimeloyl-D-alanyl-D-alanine -> H+ + Undecaprenyl-diphospho-N-acetylmuramoyl-(N-acetylglucosamine)-L-ala-D-glu-meso-2,6-diaminopimeloyl-D-ala-D-ala + UDP | cytosol | 2.4.1.227 | CN34_RS06665 | -
glutamine synthetase (uaagmda) | ATP + Ammonium + Undecaprenyl-diphospho-N-acetylmuramoyl-(N-acetylglucosamine)-L-ala-D-glu-meso-2,6-diaminopimeloyl-D-ala-D-ala -> ADP + H+ + phosphate + Undecaprenyl-diphospho-N-acetylmuramoyl-(N-acetylglucosamine)-L-alanyl-D-glutaminyl-meso-2,6-diaminopimeloyl-D-alanyl-D-alanine | cytosol | 6.3.1.2 | CN34_RS05885 | -
Peptidoglycan subunit synthesis | Peptidoglycan polymer (n-1 subunits) + H+ + Undecaprenyl-diphospho-N-acetylmuramoyl-(N-acetylglucosamine)-L-ala-D-glu-meso-2,6-diaminopimeloyl-D-ala-D-ala -> Peptidoglycan polymer (n subunits) + CO2 + Undecaprenyl diphosphate | cytosol | - | CN34_RS05245 or CN34_RS13195 or CN34_RS13725 | -
undecaprenyl-diphosphatase | H2O + Undecaprenyl diphosphate -> H+ + phosphate + Undecaprenyl phosphate | cytosol | 3.6.1.27 | CN34_RS05685 | -
Teichoic acid glucose substituted export | Peptidoglycan polymer (n-1 subunits) + Prenol-45n teichoic acid-glucose substituted <-> glycerol teichoic acid (n=45), linked, glucose substituted + Undecaprenyl phosphate | cytosol | - | - | -
Teichoic acid unsubstituted export | Peptidoglycan polymer (n-1 subunits) + Prenol-45n teichoic acid <-> glycerol teichoic acid (n=45), linked, unsubstituted + Undecaprenyl phosphate | cytosol | - | - | -
Polyglycerol-phosphate alpha-glucosyltransferase | Prenol-45n teichoic acid + 45 UDPglucose <-> 45 H+ + Prenol-45n teichoic acid-glucose substituted + 45 UDP | cytosol | - | - | -
glucosamine-1-phosphate N-acetyltransferase | Acetyl-CoA + D-Glucosamine 1-phosphate -> N-Acetyl-D-glucosamine 1-phosphate + CoA + H+ | cytosol | 2.3.1.157 | 760824.3.1145_5_4.peg | -
glutamine synthetase (uaaAgld) | ATP + Ammonium + Undecaprenyl-diphospho-N-acetylmuramoyl-(N-acetylglucosamine)-L-alanyl-D-glutamyl-L-lysyl-D-alanyl-D-alanine -> ADP + H+ + phosphate + Undecaprenyl-diphospho-N-acetylmuramoyl-(N-acetylglucosamine)-L-alanyl-D-glutaminyl-L-lysyl-D-alanyl-D-alanine | cytosol | 6.3.1.2 | CN34_RS05885 | -
Hexadecanoyl(palmitoyl)-glycerol-3-phosphate O-acyltransferase | Glycerol 3-phosphate + fa6coa,Iso-C16:0 CoA Isohexadecanoyl-CoA <-> 1-hexadecanoyl-sn-glycerol 3-phosphate + CoA | cytosol | - | CN34_RS03655 and CN34_RS08170 | -
isoheptadecanoyl-UDP-glucosyltransferase (monoglucosyl) | 1,2-Diisoheptadecanoyl-sn-glycerol + UDPglucose <-> H+ + Monoglucosyl-1,2 diisoheptadecanoylglycerol + UDP | cytosol | - | - | -
isoheptadecanoyl-UDP-glucosyltransferase (diglucosyl) | Monoglucosyl-1,2 diisoheptadecanoylglycerol + UDPglucose <-> Diglucosyl-1,2 diisoheptadecanoylglycerol + H+ + UDP | cytosol | - | - | -
isoheptadecanoyl-lipoteichoic acid synthesis (n=24), linked, unsubstituted | 24 CDPglycerol + Diglucosyl-1,2 diisoheptadecanoylglycerol <-> 24 CMP + 24 H+ + Isoheptadecanoyllipoteichoic acid (n=24), linked, unsubstituted | cytosol | 2.7.8.12 | - | -
Isoheptadecanoyl-lipoteichoic acid synthesis n=24 linked glucose substituted | Isoheptadecanoyllipoteichoic acid (n=24), linked, unsubstituted + 24 UDPglucose <-> 24 H+ + Isoheptadecanoyllipoteichoic acid (n=24), linked, glucose substituted + 24 UDP | cytosol | - | - | -
Isoheptadecanoyl-lipoteichoic acid synthesis n=24 unlinked D-alanine substituted | 24 D-alanine + 24 ATP + Isoheptadecanoyllipoteichoic acid (n=24), linked, unsubstituted -> 24 AMP + 24 H2O + Isoheptadecanoyllipoteichoic acid (n=24), linked, D-alanine substituted + 24 Diphosphate | cytosol | - | CN34_RS14095 | -
isoheptadecanoyl-lipoteichoic acid synthesis (n=24), linked, N-acetylglucosamine substituted | Isoheptadecanoyllipoteichoic acid (n=24), linked, unsubstituted + 24 UDP-N-acetyl-alpha-D-glucosamine(2-) <-> 24 H+ + Isoheptadecanoyllipoteichoic acid (n=24), linked, N-acetyl-D-glucosamine + 24 UDP | cytosol | 2.7.8.- | - | -
phosphoglucosamine mutase | D-Glucosamine 1-phosphate <-> D-Glucosamine 6-phosphate | cytosol | 5.4.2.10 | 760824.3.1545_3.peg | -
Stearoyl-glycerol-3-phosphate O-acyltransferase | Glycerol 3-phosphate + Stearoyl-CoA (n-C18:0CoA) -> 1-octadecanoyl-sn-glycerol 3-phosphate + CoA | cytosol | - | CN34_RS03655 and CN34_RS08170 | -
Stearoyl-UDP-glucosyltransferase monoglucosyl | 1,2-Diacyl-sn-glycerol (dioctadecanoyl, n-C18:0) + UDPglucose -> H+ + Monoglucosyl-1,2 distearoylglycerol + UDP | cytosol | - | - | -
Stearoyl-UDP-glucosyltransferase diglucosyl | Monoglucosyl-1,2 distearoylglycerol + UDPglucose -> Diglucosyl-1,2 distearoylglycerol + H+ + UDP | cytosol | - | - | -
stearoyl-lipoteichoic acid synthesis (n=24), linked, unsubstituted | 24 CDPglycerol + Diglucosyl-1,2 distearoylglycerol <-> 24 CMP + 24 H+ + Stearoyllipoteichoic acid (n=24), linked, unsubstituted | cytosol | 2.7.8.12 | - | -
Stearoyl-lipoteichoic acsd synthesis n=24 linked glucose substituted | Stearoyllipoteichoic acid (n=24), linked, unsubstituted + 24 UDPglucose <-> 24 H+ + Stearoyllipoteichoic acid (n=24), linked, glucose substituted + 24 UDP | cytosol | - | - | -
Stearoyl-lipoteichoic acid synthesis n=24 unlinked D-alanine substituted | 24 D-alanine + 24 ATP + Stearoyllipoteichoic acid (n=24), linked, unsubstituted -> 24 AMP + 24 H2O + 24 Diphosphate + Stearoyllipoteichoic acid (n=24), linked, D-alanine substituted | cytosol | - | CN34_RS14095 | -
stearoyl-lipoteichoic acid synthesis (n=24), linked, N-acetylglucosamine substituted | Stearoyllipoteichoic acid (n=24), linked, unsubstituted + 24 UDP-N-acetyl-alpha-D-glucosamine(2-) <-> 24 H+ + Stearoyllipoteichoic acid (n=24), linked, N-acetyl-D-glucosamine + 24 UDP | cytosol | 2.7.8.- | - | -
Tetradecanoyl-CoA(myristoyl)-glycerol-3-phosphate O-acyltransferase | Glycerol 3-phosphate + Tetradecanoyl-CoA (n-C14:0CoA) <-> 1-tetradecanoyl-sn-glycerol 3-phosphate + CoA | cytosol | - | CN34_RS08170 and CN34_RS03655 | -
DTDP-4-Dehydrorhamnose 3, 5-Epimerase | dTDP-4-dehydro-6-deoxy-alpha-D-glucose(2-) -> dTDP-4-dehydro-6-deoxy-L-mannose(2-) | cytosol | 5.1.3.13 | CN34_RS05205 | -
anteisoheptadecanoyl-lipoteichoic acid synthesis (n=24), linked, unsubstituted | 24 CDPglycerol + Diglucosyl-1,2 dianteisoheptadecanoylglycerol <-> Anteisoheptadecanoyllipoteichoic acid (n=24), linked, unsubstituted + 24 CMP + 24 H+ | cytosol | 2.7.8.12 | - | -
Anteisoheptadecanoyl-lipoteichoic acid synthesis n=24 linked glucose substituted | Anteisoheptadecanoyllipoteichoic acid (n=24), linked, unsubstituted + 24 UDPglucose <-> Anteisoheptadecanoyllipoteichoic acid (n=24), linked, glucose substituted + 24 H+ + 24 UDP | cytosol | - | - | -
Anteisoheptadecanoyl-lipoteichoic acid synthesis n=24 unlinked D-alanine substituted | Anteisoheptadecanoyllipoteichoic acid (n=24), linked, unsubstituted + 24 D-alanine + 24 ATP -> Anteisoheptadecanoyllipoteichoic acid (n=24), linked, D-alanine substituted + 24 AMP + 24 H2O + 24 Diphosphate | cytosol | - | CN34_RS14095 | -
anteisoheptadecanoyl-lipoteichoic acid synthesis (n=24), linked, N-acetylglucosamine substituted | Anteisoheptadecanoyllipoteichoic acid (n=24), linked, unsubstituted + 24 UDP-N-acetyl-alpha-D-glucosamine(2-) <-> Anteisoheptadecanoyllipoteichoic acid (n=24), linked, N-acetyl-D-glucosamine + 24 H+ + 24 UDP | cytosol | 2.7.8.- | - | -
Myristoyl-lipoteichoic acid synthesis n=24 unlinked D-alanine substituted | 24 D-alanine + 24 ATP + Myristoyllipoteichoic acid (n=24), linked, unsubstituted -> 24 AMP + 24 H2O + Myristoyllipoteichoic acid (n=24), linked, D-alanine substituted + 24 Diphosphate | cytosol | - | CN34_RS14095 | -
Palmitoyl-lipoteichoic acid synthesis n=24 unlinked D-alanine substituted | 24 D-alanine + 24 ATP + Palmitoyllipoteichoic acid (n=24), linked, unsubstituted -> 24 AMP + 24 H2O + Palmitoyllipoteichoic acid (n=24), linked, D-alanine substituted + 24 Diphosphate | cytosol | - | CN34_RS14095 | -
Anteisopentadecanoyl-lipoteichoic acid synthesis n=24 unlinked D-alanine substituted | Anteisopentadecanoyllipoteichoic acid (n=24), linked, unsubstituted + 24 D-alanine + 24 ATP -> Anteisopentadecanoyllipoteichoic acid (n=24), linked, D-alanine substituted + 24 AMP + 24 H2O + 24 Diphosphate | cytosol | - | CN34_RS14095 | -
Isotetradecanoyl-lipoteichoic acid synthesis n=24 unlinked D-alanine substituted | 24 D-alanine + 24 ATP + Isotetradecanoyllipoteichoic acid (n=24), linked, unsubstituted -> 24 AMP + 24 H2O + Isotetradecanoyllipoteichoic acid (n=24), linked, D-alanine substituted + 24 Diphosphate | cytosol | - | CN34_RS14095 | -
Isopentadecanoyl-lipoteichoic acid synthesis n=24 unlinked D-alanine substituted | 24 D-alanine + 24 ATP + Isopentadecanoyllipoteichoic acid (n=24), linked, unsubstituted -> 24 AMP + 24 H2O + Isopentadecanoyllipoteichoic acid (n=24), linked, D-alanine substituted + 24 Diphosphate | cytosol | - | CN34_RS14095 | -
Isohexadecanoyl-lipoteichoic acid synthesis n=24 unlinked D-alanine substituted | 24 D-alanine + 24 ATP + Isohexadecanoyllipoteichoic acid (n=24), linked, unsubstituted -> 24 AMP + 24 H2O + Isohexadecanoyllipoteichoic acid (n=24), linked, D-alanine substituted + 24 Diphosphate | cytosol | - | CN34_RS14095 | -
UDP-N-acetylenolpyruvoylglucosamine reductase | H+ + NADPH + UDP-N-acetyl-3-O-(1-carboxyvinyl)-D-glucosamine -> NADP+ + UDP-N-acetylmuramate | cytosol | 1.1.1.158 | CN34_RS10100 | -
UDP-N-acetylmuramoyl-L-alanine synthetase | L-alanine + ATP + UDP-N-acetylmuramate -> ADP + H+ + phosphate + UDP-N-acetylmuramoyl-L-alanine | cytosol | 6.3.2.8 | CN34_RS10645 | -
UDP-N-acetylmuramoyl-L-alanyl-D-glutamate synthetase | ATP + D-Glutamate + UDP-N-acetylmuramoyl-L-alanine -> ADP + H+ + phosphate + UDP-N-acetylmuramoyl-L-alanyl-D-glutamate | cytosol | 6.3.2.9 | CN34_RS06660 | -
UDP-N-acetylmuramoyl-L-alanyl-D-glutamyl-meso-2,6-diaminopimelate synthetase | meso-2,6-Diaminoheptanedioate + ATP + UDP-N-acetylmuramoyl-L-alanyl-D-glutamate -> ADP + H+ + phosphate + UDP-N-acetylmuramoyl-L-alanyl-D-gamma-glutamyl-meso-2,6-diaminopimelate | cytosol | 6.3.2.13 | - | -
UDP-N-acetylmuramoyl-L-alanyl-D-glutamyl-meso-2,6-diaminopimeloyl-D-alanyl-D-alanine synthetase | D-Alanyl-D-alanine + ATP + UDP-N-acetylmuramoyl-L-alanyl-D-gamma-glutamyl-meso-2,6-diaminopimelate -> ADP + H+ + phosphate + UDP-N-acetylmuramoyl-L-alanyl-D-glutamyl-meso-2,6-diaminopimeloyl-D-alanyl-D-alanine | cytosol | 6.3.2.15 | - | -
Undecaprenyl diphosphate synthase | Farnesyl diphosphate + 8 Isopentenyl diphosphate -> 8 Diphosphate + Undecaprenyl diphosphate | cytosol | 2.5.1.31 | CN34_RS04770 | -
URFGTT | 2-Octaprenyl-6-methoxy-1,4-benzoquinone + S-Adenosyl-L-methionine -> 2-Octaprenyl-3-methyl-6-methoxy-1,4-benzoquinone + S-Adenosyl-L-homocysteine + H+ | cytosol | 2.1.1.- | 760824.3.1563_13.peg | -